# Methane metabolism - Salmonella enterica subsp. enterica serovar Heidelberg SL476
KEGG pathway seh00680
Organism: Salmonella enterica subsp. enterica serovar Heidelberg SL476 (Prokaryotes > Bacteria > Enterobacteria > Salmonella)
Derived from the reference map by orthology, which does not show that the pathway is active here.
Class: Metabolism > Energy metabolism

Formaldehyde assimilation, ribulose monophosphate pathway (module M00345, complete in this genome):
1) D-Ribulose 5-phosphate + Formaldehyde <=> D-arabino-Hex-3-ulose 6-phosphate (R05338, EC 4.1.2.43). Catalysed by 3-hexulose-6-phosphate synthase: hxlA (SeHA_C2929).
2) D-arabino-Hex-3-ulose 6-phosphate <=> D-Fructose 6-phosphate (R05339, EC 5.3.1.27). Catalysed by 6-phospho-3-hexuloisomerase: SeHA_C3252, hxlB (SeHA_C2930).
3) D-Fructose 6-phosphate => D-Fructose 1,6-bisphosphate. ATP + D-Fructose 6-phosphate <=> ADP + D-Fructose 1,6-bisphosphate (R00756, EC 2.7.1.11). Catalysed by 6-phosphofructokinase 1: pfkA (SeHA_C4393); 6-phosphofructokinase 2: pfkB (SeHA_C1455).
4) D-Fructose 1,6-bisphosphate <=> D-Glyceraldehyde 3-phosphate. D-Fructose 1,6-bisphosphate <=> Glycerone phosphate + D-Glyceraldehyde 3-phosphate (R01068, EC 4.1.2.13). Catalysed by fructose-bisphosphate aldolase, class II: fbaA (SeHA_C3305).

Serine biosynthesis, glycerate-3P => serine (module M00020, complete in this genome):
1) 3-Phospho-D-glycerate => 3-Phosphonooxypyruvate. 3-Phospho-D-glycerate + NAD+ <=> 3-Phosphonooxypyruvate + NADH + H+ (R01513, EC 1.1.1.95). Catalysed by D-3-phosphoglycerate dehydrogenase / 2-oxoglutarate reductase: serA (SeHA_C3297).
2) 3-Phosphonooxypyruvate => O-Phospho-L-serine. O-Phospho-L-serine + 2-Oxoglutarate <=> 3-Phosphonooxypyruvate + L-Glutamate (R04173, EC 2.6.1.52). Catalysed by phosphoserine aminotransferase: serC (SeHA_C1075).
3) O-Phospho-L-serine => L-Serine. O-Phospho-L-serine + H2O <=> L-Serine + Orthophosphate (R00582, EC 3.1.3.3). Catalysed by phosphoserine phosphatase: serB (SeHA_C4988).

Further reactions:
* Glycine => L-Serine. 5,10-Methylenetetrahydrofolate + Glycine + H2O <=> Tetrahydrofolate + L-Serine (R00945, EC 2.1.2.1). Catalysed by glycine hydroxymethyltransferase: glyA (SeHA_C2817).
* 2-Phospho-D-glycerate <=> Phosphoenolpyruvate. 2-Phospho-D-glycerate <=> Phosphoenolpyruvate + H2O (R00658, EC 4.2.1.11). Catalysed by enolase 1/2/3: eno (SeHA_C3149).
* Phosphoenolpyruvate => Oxaloacetate. Orthophosphate + Oxaloacetate <=> H2O + Phosphoenolpyruvate + CO2 (R00345, EC 4.1.1.31). Catalysed by phosphoenolpyruvate carboxylase: ppc (SeHA_C4447).
* Oxaloacetate => (S)-Malate. (S)-Malate + NAD+ <=> Oxaloacetate + NADH + H+ (R00342, EC 1.1.1.37). Catalysed by malate dehydrogenase: mdh (SeHA_C3657).
* Acetate <=> Acetyl phosphate. ATP + Acetate <=> ADP + Acetyl phosphate (R00315, EC 2.7.2.1). Catalysed by acetate kinase: ackA (SeHA_C2578).
* Acetyl phosphate <=> Acetyl-CoA. Acetyl-CoA + Orthophosphate <=> CoA + Acetyl phosphate (R00230, EC 2.3.1.8). Catalysed by phosphate acetyltransferase: pta (SeHA_C2579).
* Acetate <=> Acetyl-CoA. ATP + Acetate + CoA <=> AMP + Diphosphate + Acetyl-CoA (R00235, EC 6.2.1.1). Catalysed by acetyl-CoA synthetase: acsA (SeHA_C4619).
* (2R)-3-Sulfolactate => 3-Sulfopyruvate. (2R)-3-Sulfolactate + NAD+ <=> 3-Sulfopyruvate + NADH + H+ (R07136, EC 1.1.1.37). Catalysed by malate dehydrogenase: mdh.
* D-Fructose 1,6-bisphosphate => D-Fructose 6-phosphate. D-Fructose 1,6-bisphosphate + H2O <=> D-Fructose 6-phosphate + Orthophosphate (R00762, EC 3.1.3.11). Catalysed by fructose-1,6-bisphosphatase II: glpX1 (SeHA_C4416); fructose-1,6-bisphosphatase I: fbp (SeHA_C4835).
* L-Serine => 5,10-Methylenetetrahydromethanopterin. L-Serine + 5,6,7,8-Tetrahydromethanopterin <=> 5,10-Methylenetetrahydromethanopterin + Glycine + H2O (R09099, EC 2.1.2.1). Catalysed by glycine hydroxymethyltransferase: glyA.
* 2-Phospho-D-glycerate <=> 3-Phospho-D-glycerate (R01518, EC 5.4.2.11, 5.4.2.12). Catalysed by 2,3-bisphosphoglycerate-dependent phosphoglycerate mutase: gpmA (SeHA_C0899); 2,3-bisphosphoglycerate-independent phosphoglycerate mutase: gpmI (SeHA_C4029); 2,3-bisphosphoglycerate-dependent phosphoglycerate mutase: SeHA_C4995.
* Formate => CO2. Formate + NAD+ <=> H+ + CO2 + NADH (R00519, EC 1.17.1.9). Catalysed by formate dehydrogenase iron-sulfur subunit: fdoH (SeHA_C4362); formate dehydrogenase subunit gamma: fdoI (SeHA_C4361).
* Pyruvate => Phosphoenolpyruvate. ATP + Pyruvate + H2O <=> AMP + Phosphoenolpyruvate + Orthophosphate (R00199, EC 2.7.9.2). Catalysed by pyruvate, water dikinase: ppsA (SeHA_C1479).
* S-(Hydroxymethyl)glutathione => S-Formylglutathione. S-(Hydroxymethyl)glutathione + NAD+ <=> S-Formylglutathione + NADH + H+ (R06983, EC 1.1.1.284). Catalysed by S-(hydroxymethyl)glutathione dehydrogenase / alcohol dehydrogenase: SeHA_C1805.
* S-Formylglutathione => Formate. S-Formylglutathione + H2O <=> Formate + Glutathione (R00527, EC 3.1.2.12). Catalysed by S-formylglutathione hydrolase: fghA (SeHA_C2429).
* Trimethylamine N-oxide => Trimethylamine. Trimethylamine + 2 Ferricytochrome c + H2O <=> Trimethylamine N-oxide + 2 Ferrocytochrome c + 2 H+ (R02560, EC 1.7.2.3). Catalysed by trimethylamine-N-oxide reductase (cytochrome c): torA (SeHA_C4154).

Other genes on the map:
* torC (SeHA_C4155): cytochrome c-type protein torC [K03532]
* SeHA_C4153: chaperone protein TorD [K03533]

Modules complete in this genome:
* Serine biosynthesis, glycerate-3P => serine (M00020)
* Formaldehyde assimilation, ribulose monophosphate pathway (M00345)
